# Fructose and mannose metabolism - Campylobacter concisus ATCC 33237
KEGG pathway ccoc00051
Organism: Campylobacter concisus ATCC 33237 (Prokaryotes > Bacteria > Campylobacterota > Campylobacter)
Projected from a reference pathway through KEGG orthologs, so not all of it need apply to this organism.
Class: Metabolism > Carbohydrate metabolism

[GDP-L-Fuc biosynthesis, GDP-Man => GDP-L-Fuc (module M01016, complete in this genome)]
(1) GDP-mannose => GDP-4-dehydro-6-deoxy-D-mannose. GDP-mannose <=> GDP-4-dehydro-6-deoxy-D-mannose + H2O (R00888, EC 4.2.1.47). Catalysed by GDPmannose 4,6-dehydratase: CCON33237_0117.
(2) GDP-4-dehydro-6-deoxy-D-mannose => GDP-L-fucose. GDP-L-fucose + NADP+ <=> GDP-4-dehydro-6-deoxy-D-mannose + NADPH + H+ (R05692, EC 1.1.1.271). Catalysed by GDP-L-fucose synthase: CCON33237_0118.

[GDP-Man biosynthesis, Man => GDP-Man (module M01015, partly present)]
(1) D-Mannose => D-Mannose 6-phosphate. Reaction R01326. No gene is listed for this step.
(2) D-Mannose 6-phosphate <=> D-Mannose 1-phosphate (R01818, EC 5.4.2.8). Catalysed by phosphomannomutase / phosphoglucomutase: CCON33237_1181.
(3) D-Mannose 1-phosphate => GDP-mannose. GTP + D-Mannose 1-phosphate <=> Diphosphate + GDP-mannose (R00885, EC 2.7.7.13). Catalysed by mannose-1-phosphate guanylyltransferase: CCON33237_0116.

[Further reactions]
D-Fructose 1,6-bisphosphate => D-Fructose 6-phosphate. D-Fructose 1,6-bisphosphate + H2O <=> D-Fructose 6-phosphate + Orthophosphate (R00762, EC 3.1.3.11). Catalysed by fructose-1,6-bisphosphatase I: fbp (CCON33237_0574).
D-Fructose 1,6-bisphosphate <=> D-Glyceraldehyde 3-phosphate. D-Fructose 1,6-bisphosphate <=> Glycerone phosphate + D-Glyceraldehyde 3-phosphate (R01068, EC 4.1.2.13). Catalysed by fructose-bisphosphate aldolase, class II: fbaA (CCON33237_1271).
D-Glyceraldehyde 3-phosphate <=> Glycerone phosphate (R01015, EC 5.3.1.1). Catalysed by triosephosphate isomerase (TIM): tpiA (CCON33237_1485).
D-Fructose 1-phosphate <=> Glycerone phosphate + D-Glyceraldehyde (R02568, EC 4.1.2.13). Catalysed by fructose-bisphosphate aldolase, class II: fbaA.
L-Fuculose 1-phosphate => (S)-Lactaldehyde + Glycerone phosphate. L-Fuculose 1-phosphate <=> Glycerone phosphate + (S)-Lactaldehyde (R02262, EC 4.1.2.17). Catalysed by L-fuculose-phosphate aldolase: CCON33237_0768.
D-Allose 6-phosphate <=> D-Allulose 6-phosphate (R09030, EC 5.3.1.6). Catalysed by ribose 5-phosphate isomerase B: rpiB (CCON33237_0591).

[Modules complete in this genome]
GDP-L-Fuc biosynthesis, GDP-Man => GDP-L-Fuc (M01016)
